One subsystem of AGORA 1.03 Butyrivibrio fibrisolvens 16/4, a genome-scale metabolic model of Butyrivibrio fibrisolvens 16/4: 6 reactions and 2 genes.

1. acyl-CoA dehydrogenase (butanoyl-CoA)
   crotonoyl-CoA(4-) + H+ + NADH → Butanoyl-CoA + NAD+  (cytosol)
   Genes: 657324.3.peg.3240

2. Butyryl-CoA:acetate CoA-transferase
   acetate + Butanoyl-CoA → Acetyl-CoA + butyrate  (cytosol)

3. Conversion of crotonoyl-CoA to butyryl-CoA by Bcd-Etf complex
   crotonoyl-CoA(4-) + Oxidized ferredoxin + 2 H+ + 2 NADH ⇌ Butanoyl-CoA + Reduced ferredoxin + 2 NAD+  (cytosol)

4. Ferredoxin:NAD oxidoreductase, generating a proton motive force
   Reduced ferredoxin [cytosol] + NAD+ [cytosol] ⇌ Oxidized ferredoxin [cytosol] + H+ [extracellular space] + NADH [cytosol]

5. acetoacetyl-CoA reductase reversible
   Acetoacetyl-CoA + H+ + NADPH → (S)-3-hydroxybutanoyl-CoA(4-) + NADP+  (cytosol)
   Genes: 657324.3.peg.3241

6. (S)-3-Hydroxybutanoyl-coa[c] 3-epimerase
   (S)-3-hydroxybutanoyl-CoA(4-) ⇌ (R)-3-hydroxybutanoyl-CoA(4-)  (cytosol)

Subsystem: Butanoate metabolism